AGORA2 Escherichia coli DEC3D: Pyrimidine synthesis
Organism: Escherichia coli DEC3D
23 reactions and 22 genes.

1. Carbamoyl-Phosphate Synthase (Glutamine-Hydrolysing), EC 6.3.5.5
   2 ATP + L-glutamine + Water + Bicarbonate → 2 ADP + Carbamoyl phosphate + L-glutamate + 2 proton + hydrogenphosphate  (cytosol)
   Genes: 868146.3.27_4.peg or 868146.3.28_1.peg

2. aspartate carbamoyltransferase, EC 2.1.3.2
   L-aspartate + Carbamoyl phosphate → N-Carbamoyl-L-aspartate + proton + hydrogenphosphate  (cytosol)
   Genes: 868146.3.5183_5.peg

3. Dihydroorotase, EC 3.5.2.3
   (S)-dihydroorotate + Water ⇌ N-Carbamoyl-L-aspartate + proton  (cytosol)
   Genes: 868146.3.1442_6.peg

4. CTP Synthase (Glutamine), EC 6.3.4.2
   ATP + L-glutamine + Water + UTP → ADP + CTP + L-glutamate + 2 proton + hydrogenphosphate  (cytosol)
   Genes: 868146.3.3669_19.peg

5. dihydoorotic acid dehydrogenase (quinone8), EC 1.3.5.2
   (S)-dihydroorotate + Ubiquinone-8 → Orotate + Ubiquinol-8  (cytosol)
   Genes: 868146.3.1030_12.peg

6. Orotidine-5-phosphate pyrophosphate phosphoribosyltransferase, EC 2.4.2.10
   Orotate + 5-Phospho-alpha-D-ribose 1-diphosphate → Orotidine 5-phosphate + Diphosphate  (cytosol)
   Genes: 868146.3.4609_13.peg

7. Orotidine-5-Phosphate Decarboxylase, EC 4.1.1.23
   proton + Orotidine 5-phosphate → Carbon dioxide + UMP  (cytosol)
   Genes: 868146.3.2107_14.peg

8. dihydroorotic acid (menaquinone-8), EC 1.3.5.2
   (S)-dihydroorotate + Menaquinone 8 → Menaquinol 8 + Orotate  (cytosol)
   Genes: 868146.3.1030_12.peg

9. Uridine Kinase (ATP:Uridine), EC 2.7.1.213, 2.7.1.48
   ATP + Uridine → ADP + proton + UMP  (cytosol)
   Genes: BC43_RS12005 or WP_001295424.1 or (BC43_RS08430 or WP_000808389.1)

10. cytidine kinase (dCTP:Cytidine), EC 2.7.1.48
   Cytidine + dCTP → CMP + dCDP + proton  (cytosol)
   Genes: BC43_RS12005 or (BC43_RS08430 or WP_000808389.1)

11. cytidine kinase (dUTP:Cytidine), EC 2.7.1.48
   Cytidine + dUTP → CMP + dUDP + proton  (cytosol)
   Genes: BC43_RS12005 or (BC43_RS08430 or WP_000808389.1)

12. cytidine kinase (dATP:Cytidine), EC 2.7.1.48
   Cytidine + dATP → CMP + dADP + proton  (cytosol)
   Genes: BC43_RS12005 or (WP_000808389.1 or BC43_RS08430)

13. cytidine kinase (dGTP:Cytidine), EC 2.7.1.48
   Cytidine + dGTP → CMP + dGDP + proton  (cytosol)
   Genes: BC43_RS12005 or (BC43_RS08430 or WP_000808389.1)

14. cytidine kinase (dTTP:Cytidine), EC 2.7.1.48
   Cytidine + dTTP → CMP + dTDP + proton  (cytosol)
   Genes: BC43_RS12005 or (WP_000808389.1 or BC43_RS08430)

15. uridine kinase (GTP:Uridine), EC 2.7.1.48
   GTP + Uridine → GDP + proton + UMP  (cytosol)
   Genes: BC43_RS12005 or WP_001295424.1 or (WP_000808389.1 or BC43_RS08430)

16. uridine kinase (ITP:Uridine), EC 2.7.1.48
   ITP(3-) + Uridine → proton + IDP(3-) + UMP  (cytosol)
   Genes: BC43_RS12005 or WP_001295424.1 or (BC43_RS08430 or WP_000808389.1)

17. uridine kinase (UTP:Uridine), EC 2.7.1.48
   Uridine + UTP → proton + UDP + UMP  (cytosol)
   Genes: BC43_RS12005 or (WP_000808389.1 or BC43_RS08430)

18. uridine kinase (dCTP:Uridine), EC 2.7.1.48
   dCTP + Uridine → dCDP + proton + UMP  (cytosol)
   Genes: BC43_RS12005 or (BC43_RS08430 or WP_000808389.1)

19. uridine kinase (dUTP:Uridine), EC 2.7.1.48
   dUTP + Uridine → dUDP + proton + UMP  (cytosol)
   Genes: BC43_RS12005 or (BC43_RS08430 or WP_000808389.1)

20. uridine kinase (dATP:Uridine), EC 2.7.1.48
   dATP + Uridine → dADP + proton + UMP  (cytosol)
   Genes: BC43_RS12005 or (WP_000808389.1 or BC43_RS08430)

21. uridine kinase (dGTP:Uridine), EC 2.7.1.48
   dGTP + Uridine → dGDP + proton + UMP  (cytosol)
   Genes: BC43_RS12005 or (WP_000808389.1 or BC43_RS08430)

22. uridine kinase (dTTP:Uridine), EC 2.7.1.48
   dTTP + Uridine → dTDP + proton + UMP  (cytosol)
   Genes: BC43_RS12005 or (WP_000808389.1 or BC43_RS08430)

23. yUMP synthetase, EC 4.2.1.70
   alpha-D-Ribose 5-phosphate + uracil ⇌ Water + Pseudouridine 5-phosphate  (cytosol)
   Genes: (BC43_RS06600 and BC43_RS10630) or (BC43_RS17555 and BC43_RS15305 and BC43_RS24145 and BC43_RS11240 and (WP_000846342.1 or BC43_RS18045) and (BC43_RS00415 or WP_000079092.1))